One carbon pool by folate in Lacticaseibacillus rhamnosus
Subsystem of Lactobacillus rhamnosus strain Lrh26 (Tjmoutinho/Lactobacillus), a genome-scale metabolic model of Lacticaseibacillus rhamnosus. It holds 11 reactions and 7 genes.
The model file names no subsystems; reactions are grouped by the subsystem or pathway that their identifiers have in BiGG, VMH, KEGG or MetaCyc, so a group may be only a fragment of its pathway.

1. 5-methyltetrahydrofolate:NADP+ oxidoreductase (rxn00910_c), EC 1.5.1.20
   NADP + 5-Methyltetrahydrofolate <=> NADPH + H+ + 5-10-Methylenetetrahydrofolate  (cytosol)
   Genes: 47715_._142_._peg_._2672

2. 5,10-methylenetetrahydrofolate:NADP+ oxidoreductase (rxn00907_c), EC 1.5.1.5
   NADP + 5-10-Methylenetetrahydrofolate <=> NADPH + 5-10-Methenyltetrahydrofolate  (cytosol)
   Genes: 47715_._142_._peg_._1003 and 47715_._142_._peg_._1003

3. 5,10-Methenyltetrahydrofolate 5-hydrolase(decyclizing) (rxn01211_c), EC 3.5.4.9
   H2O + 5-10-Methenyltetrahydrofolate <=> H+ + 10-Formyltetrahydrofolate  (cytosol)
   Genes: 47715_._142_._peg_._2906 or (47715_._142_._peg_._1003 and 47715_._142_._peg_._1003)

4. Formate:tetrahydrofolate ligase (ADP-forming) (rxn00690_c), EC 6.3.4.3
   ATP + Formate + Tetrahydrofolate <=> ADP + Phosphate + 10-Formyltetrahydrofolate  (cytosol)
   Genes: 47715_._142_._peg_._2906

5. rxn03005 (rxn03005_c), EC 2.1.2.2
   2 H+ + Tetrahydrofolate + N-Formyl-GAR <=> H2O + 5-10-Methenyltetrahydrofolate + GAR  (cytosol)
   Genes: 47715_._142_._peg_._1448

6. S-Aminomethyldihydrolipoylprotein:(6S)-tetrahydrofolate aminomethyltransferase (ammonia-forming) (rxn01652_c), EC 2.1.2.10
   H2O + 5-10-Methenyltetrahydrofolate <=> H+ + 5-Formyltetrahydrofolate  (cytosol)
   Genes: 47715_._142_._peg_._1448

7. 5-Formyltetrahydrofolate:L-glutamate N-formiminotransferase (rxn02283_c), EC 2.1.2.5
   L-Glutamate + 5-Formyltetrahydrofolate <=> H+ + Tetrahydrofolate + N-Formyl-L-glutamate  (cytosol)
   Genes: 47715_._142_._peg_._1017

8. 5,6,7,8-Tetrahydrofolate:NADP+ oxidoreductase (rxn00686_c), EC 1.5.1.3
   NADP + Tetrahydrofolate <=> NADPH + H+ + Dihydrofolate  (cytosol)
   Genes: 47715_._142_._peg_._617

9. Dihydrofolate:NADP+ oxidoreductase (rxn01602_c), EC 1.5.1.3
   NADP + Dihydrofolate <=> NADPH + H+ + Folate  (cytosol)
   Genes: 47715_._142_._peg_._617

10. 5-Formyltetrahydrofolate cyclo-ligase (ADP-forming) (rxn01653_c), EC 6.3.3.2
   ATP + 5-Formyltetrahydrofolate => ADP + Phosphate + 5-10-Methenyltetrahydrofolate  (cytosol)
   Genes: 47715_._142_._peg_._2776

11. 5-methyltetrahydrofolate:NAD+ oxidoreductase (rxn04954_c), EC 1.5.1.20
   NAD + 5-Methyltetrahydrofolate <=> NADH + H+ + 5-10-Methylenetetrahydrofolate  (cytosol)
   Genes: 47715_._142_._peg_._2672

Genes: 47715_._142_._peg_._2672, 47715_._142_._peg_._1003, 47715_._142_._peg_._1017, 47715_._142_._peg_._2906, 47715_._142_._peg_._2776, 47715_._142_._peg_._1448, 47715_._142_._peg_._617